Methylobacterium_sp__Leaf92_SEED_model (roschlec/phdproject): Reactions with no subsystem (part 2 of 3)
Organism: Methylobacterium sp. Leaf92
468 reactions and 357 genes.

159. coreBiomass
   1.8225 NADPH + 0.8977 D-Erythrose4-phosphate + 0.5191 Phosphoenolpyruvate + 3.547 NAD + 41.257 H2O + 3.7478 Acetyl-CoA + 41.257 ATP + 2.8328 Pyruvate + 1.496 3-Phosphoglycerate + 1.7867 Oxaloacetate + 0.0709 D-fructose-6-phosphate + 0.8977 ribose-5-phosphate + 0.129 Glyceraldehyde3-phosphate + 1.0789 2-Oxoglutarate + 0.205 D-glucose-6-phosphate => 3.547 NADH + 1.8225 NADP + 41.257 ADP + 3.7478 CoA + 41.257 Phosphate + 46.6265 H+ + Biomass  (cytosol_0)

160. Glycolate oxidase
   Glycolate + Menaquinone 8 => Glyoxalate + Menaquinol 8  (cytosol_0)
   Genes: fig|1736248.4.peg.3695 and fig|1736248.4.peg.589 and (fig|1736248.4.peg.113 or fig|1736248.4.peg.2843)

161. aldehyde dehydrogenase (glyoxylate, NAD)
   H2O + NAD + Glyoxalate <=> NADH + 2 H+ + Oxalate  (cytosol_0)
   Genes: fig|1736248.4.peg.4889

162. Glycolate oxidase
   Glycolate + Ubiquinone-8 <=> Glyoxalate + Ubiquinol-8  (cytosol_0)
   Genes: fig|1736248.4.peg.589 and fig|1736248.4.peg.3695 and (fig|1736248.4.peg.2843 or fig|1736248.4.peg.113)

163. Glycolate oxidase
   Glycolate + 2-Demethylmenaquinone 8 => Glyoxalate + 2-Demethylmenaquinol 8  (cytosol_0)
   Genes: (fig|1736248.4.peg.2843 or fig|1736248.4.peg.113) and fig|1736248.4.peg.589 and fig|1736248.4.peg.3695

164. Lysophospholipase L2 (2-acylglycerophosphotidate, n-C16:0), EC 3.1.1.5
   H2O + 2-hexadecanoyl-sn-glycerol 3-phosphate <=> 2 H+ + Glycerol-3-phosphate + Palmitate  (cytosol_0)
   Genes: fig|1736248.4.peg.3931

165. glycerol-3-phosphate acyltransferase (C14:0), EC 2.3.1.15
   Glycerol-3-phosphate + Myristoyl-ACP => ACP + 1-tetradecanoyl-sn-glycerol 3-phosphate  (cytosol_0)
   Genes: fig|1736248.4.peg.421 and fig|1736248.4.peg.3375

166. myristoyl-1-acylglycerol-3-phosphate O-acyltransferase, EC 2.3.1.51
   H+ + Myristoyl-CoA + 1-tetradecanoyl-sn-glycerol 3-phosphate => CoA + 1,2-ditetradecanoyl-sn-glycerol 3-phosphate  (cytosol_0)
   Genes: fig|1736248.4.peg.539 or fig|1736248.4.peg.4231 or fig|1736248.4.peg.4232 or fig|1736248.4.peg.614

167. CDP-diacylglycerol synthetase (n-C14:0), EC 2.7.7.41
   CTP + 1,2-ditetradecanoyl-sn-glycerol 3-phosphate <=> PPi + H+ + CDP-1,2-ditetradecanoylglycerol  (cytosol_0)
   Genes: fig|1736248.4.peg.3406

168. Phosphatidylserine syntase (n-C14:0), EC 2.7.8.8
   L-Serine + CDP-1,2-ditetradecanoylglycerol => CMP + 2 H+ + phosphatidylserine ditetradecanoyl  (cytosol_0)
   Genes: fig|1736248.4.peg.3745

169. Phosphatidylserine decarboxylase (n-C14:0), EC 4.1.1.65
   2 H+ + phosphatidylserine ditetradecanoyl <=> CO2 + phosphatidylethanolamine ditetradecanoyl  (cytosol_0)
   Genes: fig|1736248.4.peg.3744

170. Phosphatidylglycerol synthase (n-C14:0), EC 2.7.8.5
   Glycerol-3-phosphate + CDP-1,2-ditetradecanoylglycerol <=> CMP + Phosphatidylglycerophosphate ditetradecanoyl  (cytosol_0)
   Genes: fig|1736248.4.peg.1418

171. phosphatidylglycerol phosphate phosphatase (n-C14:0), EC 3.1.3.27
   H2O + Phosphatidylglycerophosphate ditetradecanoyl => Phosphate + H+ + Phosphatidylglycerol ditetradecanoyl  (cytosol_0)
   Genes: fig|1736248.4.peg.817

172. diacylglycerol kinase (n-C14:0), EC 2.7.1.107
   ATP + 1,2-Diacyl-sn-glycerol ditetradecanoyl <=> ADP + 1,2-ditetradecanoyl-sn-glycerol 3-phosphate  (cytosol_0)
   Genes: fig|1736248.4.peg.528

173. Lysophospholipase L1 (2-acylglycerophosphotidate, n-C14:0) (periplasm), EC 3.1.1.5
   H2O + 1-tetradecanoyl-sn-glycerol 3-phosphate <=> H+ + Glycerol-3-phosphate + Myristic acid  (cytosol_0)
   Genes: fig|1736248.4.peg.3931

174. glycerol-3-phosphate acyltransferase (C18:1), EC 2.3.1.15
   2 H+ + Glycerol-3-phosphate + Octadecenoyl-ACP => ACP + 1-octadec-11-enoyl-sn-glycerol 3-phosphate  (cytosol_0)
   Genes: fig|1736248.4.peg.3375 and fig|1736248.4.peg.421

175. 1-octadec-7-enoyl-sn-glycerol 3-phosphate O-acyltransferase (n-C18:1), EC 2.3.1.51
   H+ + Octadecenoyl-ACP + 1-octadec-11-enoyl-sn-glycerol 3-phosphate => ACP + 1,2-dioctadec-11-enoyl-sn-glycerol 3-phosphate  (cytosol_0)
   Genes: fig|1736248.4.peg.539 or fig|1736248.4.peg.614 or fig|1736248.4.peg.4231 or fig|1736248.4.peg.4232

176. diacylglycerol kinase (n-C18:1), EC 2.7.1.107
   ATP + 1,2-Diacyl-sn-glycerol dioctadec-11-enoyl <=> ADP + 1,2-dioctadec-11-enoyl-sn-glycerol 3-phosphate  (cytosol_0)
   Genes: fig|1736248.4.peg.528

177. CDP-diacylglycerol synthetase (n-C18:1), EC 2.7.7.41
   CTP + 1,2-dioctadec-11-enoyl-sn-glycerol 3-phosphate <=> PPi + H+ + CDP-1,2-dioctadec-11-enoylglycerol  (cytosol_0)
   Genes: fig|1736248.4.peg.3406

178. Phosphatidylserine syntase (n-C18:1), EC 2.7.8.8
   L-Serine + CDP-1,2-dioctadec-11-enoylglycerol => CMP + 2 H+ + phosphatidylserine dioctadec-11-enoyl  (cytosol_0)
   Genes: fig|1736248.4.peg.3745

179. Phosphatidylserine decarboxylase (n-C18:1), EC 4.1.1.65
   2 H+ + phosphatidylserine dioctadec-11-enoyl <=> CO2 + phosphatidylethanolamine dioctadec-11-enoyl  (cytosol_0)
   Genes: fig|1736248.4.peg.3744

180. Phosphatidylglycerol synthase (n-C14:1), EC 2.7.8.5
   Glycerol-3-phosphate + CDP-1,2-ditetradec-7-enoylglycerol <=> CMP + Phosphatidylglycerophosphate ditetradec-7-enoyl  (cytosol_0)
   Genes: fig|1736248.4.peg.1418

181. phosphatidylglycerol phosphate phosphatase (n-C14:1), EC 3.1.3.27
   H2O + Phosphatidylglycerophosphate ditetradec-7-enoyl => Phosphate + H+ + Phosphatidylglycerol ditetradec-7-enoyl  (cytosol_0)
   Genes: fig|1736248.4.peg.817

182. Lysophospholipase L2 (2-acylglycerophosphotidate, n-C14:0), EC 3.1.1.5
   H2O + 2-tetradecanoyl-sn-glycerol 3-phosphate <=> 2 H+ + Glycerol-3-phosphate + Myristic acid  (cytosol_0)
   Genes: fig|1736248.4.peg.3931

183. glycerol-3-phosphate acyltransferase (C14:1), EC 2.3.1.15
   2 H+ + Glycerol-3-phosphate + Tetradecenoyl-ACP => ACP + 1-tetradec-7-enoyl-sn-glycerol 3-phosphate  (cytosol_0)
   Genes: fig|1736248.4.peg.421 and fig|1736248.4.peg.3375

184. Lysophospholipase L1 (2-acylglycerophosphotidate, n-C14:1) (periplasm), EC 3.1.1.5
   H2O + 1-tetradec-7-enoyl-sn-glycerol 3-phosphate => 2 H+ + Glycerol-3-phosphate + tetradecenoate  (cytosol_0)
   Genes: fig|1736248.4.peg.3931

185. glycerol 3 phosphate acyl coa acyltransferase 16 0, EC 2.3.1.15
   H+ + Glycerol-3-phosphate + Palmitoyl-CoA => CoA + 1-hexadecanoyl-sn-glycerol 3-phosphate  (cytosol_0)
   Genes: fig|1736248.4.peg.421 and fig|1736248.4.peg.3375

186. 1-hexadecanoyl-sn-glycerol 3-phosphate O-acyltransferase (n-C16:0), EC 2.3.1.51
   H+ + Palmitoyl-ACP + 1-hexadecanoyl-sn-glycerol 3-phosphate => ACP + 1,2-dihexadecanoyl-sn-glycerol 3-phosphate  (cytosol_0)
   Genes: fig|1736248.4.peg.539 or fig|1736248.4.peg.614 or fig|1736248.4.peg.4231 or fig|1736248.4.peg.4232

187. diacylglycerol kinase (n-C16:0), EC 2.7.1.107
   ATP + 1,2-Diacyl-sn-glycerol dihexadecanoyl <=> ADP + 1,2-dihexadecanoyl-sn-glycerol 3-phosphate  (cytosol_0)
   Genes: fig|1736248.4.peg.528

188. CDP-diacylglycerol synthetase (n-C16:0), EC 2.7.7.41
   CTP + 1,2-dihexadecanoyl-sn-glycerol 3-phosphate <=> PPi + H+ + CDP-1,2-dihexadecanoylglycerol  (cytosol_0)
   Genes: fig|1736248.4.peg.3406

189. Phosphatidylserine syntase (n-C16:0), EC 2.7.8.8
   L-Serine + CDP-1,2-dihexadecanoylglycerol => CMP + 2 H+ + phosphatidylserine dihexadecanoyl  (cytosol_0)
   Genes: fig|1736248.4.peg.3745

190. Phosphatidylserine decarboxylase (n-C16:0), EC 4.1.1.65
   2 H+ + phosphatidylserine dihexadecanoyl <=> CO2 + phosphatidylethanolamine dihexadecanoyl  (cytosol_0)
   Genes: fig|1736248.4.peg.3744

191. palmitoyl-1-acylglycerol-3-phosphate O-acyltransferase, EC 2.3.1.51
   Palmitoyl-CoA + 1-hexadecanoyl-sn-glycerol 3-phosphate => CoA + 1,2-dihexadecanoyl-sn-glycerol 3-phosphate  (cytosol_0)
   Genes: fig|1736248.4.peg.539 or fig|1736248.4.peg.4232 or fig|1736248.4.peg.4231 or fig|1736248.4.peg.614

192. glycerol-3-phosphate acyltransferase (C16:1), EC 2.3.1.15
   2 H+ + Glycerol-3-phosphate + Hexadecenoyl-ACP => ACP + 1-hexadec-9-enoyl-sn-glycerol 3-phosphate  (cytosol_0)
   Genes: fig|1736248.4.peg.421 and fig|1736248.4.peg.3375

193. 1-hexadec-7-enoyl-sn-glycerol 3-phosphate O-acyltransferase (n-C16:1), EC 2.3.1.51
   H+ + Hexadecenoyl-ACP + 1-hexadec-9-enoyl-sn-glycerol 3-phosphate => ACP + 1,2-dihexadec-9-enoyl-sn-glycerol 3-phosphate  (cytosol_0)
   Genes: fig|1736248.4.peg.539 or fig|1736248.4.peg.4232 or fig|1736248.4.peg.4231 or fig|1736248.4.peg.614

194. CDP-diacylglycerol synthetase (n-C16:1), EC 2.7.7.41
   CTP + 1,2-dihexadec-9-enoyl-sn-glycerol 3-phosphate <=> PPi + H+ + CDP-1,2-dihexadec-9-enoylglycerol  (cytosol_0)
   Genes: fig|1736248.4.peg.3406

195. Phosphatidylserine syntase (n-C16:1), EC 2.7.8.8
   L-Serine + CDP-1,2-dihexadec-9-enoylglycerol => CMP + 2 H+ + phosphatidylserine dihexadec-9-enoyl  (cytosol_0)
   Genes: fig|1736248.4.peg.3745

196. Phosphatidylserine decarboxylase (n-C16:1), EC 4.1.1.65
   2 H+ + phosphatidylserine dihexadec-9-enoyl <=> CO2 + phosphatidylethanolamine dihexadec-9enoyl  (cytosol_0)
   Genes: fig|1736248.4.peg.3744

197. Phosphatidylglycerol synthase (n-C16:1), EC 2.7.8.5
   Glycerol-3-phosphate + CDP-1,2-dihexadec-9-enoylglycerol <=> CMP + Phosphatidylglycerophosphate dihexadec-9-enoyl  (cytosol_0)
   Genes: fig|1736248.4.peg.1418

198. phosphatidylglycerol phosphate phosphatase (n-C16:1), EC 3.1.3.27
   H2O + Phosphatidylglycerophosphate dihexadec-9-enoyl => Phosphate + H+ + Phosphatidylglycerol dihexadec-9-enoyl  (cytosol_0)
   Genes: fig|1736248.4.peg.817

199. diacylglycerol kinase (n-C16:1), EC 2.7.1.107
   ATP + 1,2-Diacyl-sn-glycerol dihexadec-9-enoyl <=> ADP + 1,2-dihexadec-9-enoyl-sn-glycerol 3-phosphate  (cytosol_0)
   Genes: fig|1736248.4.peg.528

200. Lysophospholipase L1 (2-acylglycerophosphotidate, n-C16:1) (periplasm), EC 3.1.1.5
   H2O + 1-hexadec-9-enoyl-sn-glycerol 3-phosphate <=> 2 H+ + Glycerol-3-phosphate + hexadecenoate  (cytosol_0)
   Genes: fig|1736248.4.peg.3931

201. glycerol-3-phosphate acyltransferase (C16:0), EC 2.3.1.15
   2 H+ + Glycerol-3-phosphate + Palmitoyl-ACP => ACP + 1-hexadecanoyl-sn-glycerol 3-phosphate  (cytosol_0)
   Genes: fig|1736248.4.peg.3375 and fig|1736248.4.peg.421

202. Lysophospholipase L1 (2-acylglycerophosphoethanolamine, n-C16:1) (periplasm), EC 3.1.1.5
   H2O + 1-Acyl-sn-glycero-3-phosphoethanolamine hexadec-9-enoyl <=> H+ + Glycerophosphoethanolamine + hexadecenoate  (cytosol_0)
   Genes: fig|1736248.4.peg.3931

203. Lysophospholipase L2 (2-acylglycerophosphoethanolamine, n-C12:0), EC 3.1.1.5
   H2O + 2-Acyl-sn-glycero-3-phosphoethanolamine dodecanoyl <=> H+ + Glycerophosphoethanolamine + ddca  (cytosol_0)
   Genes: fig|1736248.4.peg.3931

204. Lysophospholipase L1 (2-acylglycerophosphoethanolamine, n-C18:1) (periplasm), EC 3.1.1.5
   H2O + L-2-Lysophosphatidylethanolamine <=> H+ + Glycerophosphoethanolamine + octadecenoate  (cytosol_0)
   Genes: fig|1736248.4.peg.3931

205. Lysophospholipase L2 (2-acylglycerophosphoethanolamine, n-C16:0), EC 3.1.1.5
   H2O + 2-Acyl-sn-glycero-3-phosphoethanolamine (n-C16:0) <=> H+ + Palmitate + Glycerophosphoethanolamine  (cytosol_0)
   Genes: fig|1736248.4.peg.3931

206. Lysophospholipase L1 (2-acylglycerophosphoglycerol, n-C16:0) (periplasm), EC 3.1.1.5
   H2O + 1-Acyl-sn-glycero-3-phosphoglycerol hexadecanoyl <=> H+ + Palmitate + Glycerophosphoglycerol  (cytosol_0)
   Genes: fig|1736248.4.peg.3931

207. Lysophospholipase L2 (2-acylglycerophosphoglycerol, n-C16:0), EC 3.1.1.5
   H2O + 2-Acyl-sn-glycero-3-phosphoglycerol hexadecanoyl <=> H+ + Palmitate + Glycerophosphoglycerol  (cytosol_0)
   Genes: fig|1736248.4.peg.3931

208. Lysophospholipase L1 (2-acylglycerophosphoethanolamine, n-C16:0) (periplasm), EC 3.1.1.5
   H2O + 1-Acyl-sn-glycero-3-phosphoethanolamine hexadecanoyl <=> H+ + Palmitate + Glycerophosphoethanolamine  (cytosol_0)
   Genes: fig|1736248.4.peg.3931

209. Lysophospholipase L2 (2-acylglycerophosphoethanolamine, n-C18:1), EC 3.1.1.5
   H2O + 2-Acyl-sn-glycero-3-phosphoethanolamine octadec-11-enoyl <=> H+ + Glycerophosphoethanolamine + octadecenoate  (cytosol_0)
   Genes: fig|1736248.4.peg.3931

210. Lysophospholipase L2 (2-acylglycerophosphoethanolamine, n-C14:0), EC 3.1.1.5
   H2O + 2-Acyl-sn-glycero-3-phosphoethanolamine tetradecanoyl <=> H+ + Glycerophosphoethanolamine + Myristic acid  (cytosol_0)
   Genes: fig|1736248.4.peg.3931

211. Lysophospholipase L2 (2-acylglycerophosphoethanolamine, n-C18:0), EC 3.1.1.5
   H2O + 2-Acyl-sn-glycero-3-phosphoethanolamine (n-C18:0) <=> H+ + Glycerophosphoethanolamine + ocdca  (cytosol_0)
   Genes: fig|1736248.4.peg.3931

212. Lysophospholipase L1 (2-acylglycerophosphoethanolamine, n-C14:0) (periplasm), EC 3.1.1.5
   H2O + 1-Acyl-sn-glycero-3-phosphoethanolamine tetradecanoyl <=> H+ + Glycerophosphoethanolamine + Myristic acid  (cytosol_0)
   Genes: fig|1736248.4.peg.3931

213. Lysophospholipase L1 (2-acylglycerophosphoethanolamine, n-C12:0) (periplasm), EC 3.1.1.5
   H2O + 1-Acyl-sn-glycero-3-phosphoethanolamine dodecanoyl <=> H+ + Glycerophosphoethanolamine + ddca  (cytosol_0)
   Genes: fig|1736248.4.peg.3931

214. Lysophospholipase L1 (2-acylglycerophosphoethanolamine, n-C14:1) (periplasm), EC 3.1.1.5
   H2O + 1-Acyl-sn-glycero-3-phosphoethanolamine tetradec-7-enoyl <=> H+ + Glycerophosphoethanolamine + tetradecenoate  (cytosol_0)
   Genes: fig|1736248.4.peg.3931

215. Lysophospholipase L2 (2-acylglycerophosphoethanolamine, n-C16:1), EC 3.1.1.5
   H2O + 2-Acyl-sn-glycero-3-phosphoethanolamine hexadec-9-enoyl <=> H+ + Glycerophosphoethanolamine + hexadecenoate  (cytosol_0)
   Genes: fig|1736248.4.peg.3931

216. Lysophospholipase L1 (2-acylglycerophosphoglycerol, n-C16:1) (periplasm), EC 3.1.1.5
   H2O + 1-Acyl-sn-glycero-3-phosphoglycerol hexadec-9-enoyl <=> H+ + Glycerophosphoglycerol + hexadecenoate  (cytosol_0)
   Genes: fig|1736248.4.peg.3931

217. Glycerophosphodiester phosphodiesterase (Glycerophosphoglycerol), EC 3.1.4.46
   H2O + Glycerophosphoglycerol => H+ + Glycerol-3-phosphate + Glycerol  (cytosol_0)
   Genes: fig|1736248.4.peg.1787

218. Lysophospholipase L2 (2-acylglycerophosphoglycerol, n-C12:0), EC 3.1.1.5
   H2O + 2-Acyl-sn-glycero-3-phosphoglycerol dodecanoyl <=> H+ + ddca + Glycerophosphoglycerol  (cytosol_0)
   Genes: fig|1736248.4.peg.3931

219. Lysophospholipase L1 (2-acylglycerophosphoglycerol, n-C12:0) (periplasm), EC 3.1.1.5
   H2O + 1-Acyl-sn-glycero-3-phosphoglycerol dodecanoyl <=> H+ + ddca + Glycerophosphoglycerol  (cytosol_0)
   Genes: fig|1736248.4.peg.3931

220. Lysophospholipase L1 (2-acylglycerophosphoglycerol, n-C18:0) (periplasm), EC 3.1.1.5
   H2O + 1-Acyl-sn-glycero-3-phosphoglycerol octadecanoyl <=> H+ + ocdca + Glycerophosphoglycerol  (cytosol_0)
   Genes: fig|1736248.4.peg.3931

221. Lysophospholipase L2 (2-acylglycerophosphoglycerol, n-C18:0), EC 3.1.1.5
   H2O + 2-Acyl-sn-glycero-3-phosphoglycerol octadecanoyl <=> H+ + ocdca + Glycerophosphoglycerol  (cytosol_0)
   Genes: fig|1736248.4.peg.3931

222. Lysophospholipase L1 (2-acylglycerophosphoglycerol, n-C14:1) (periplasm), EC 3.1.1.5
   H2O + 1-Acyl-sn-glycero-3-phosphoglycerol tetradec-7-enoyl <=> H+ + Glycerophosphoglycerol + tetradecenoate  (cytosol_0)
   Genes: fig|1736248.4.peg.3931

223. Lysophospholipase L2 (2-acylglycerophosphoglycerol, n-C14:0), EC 3.1.1.5
   H2O + 2-Acyl-sn-glycero-3-phosphoglycerol tetradecanoyl <=> H+ + Glycerophosphoglycerol + Myristic acid  (cytosol_0)
   Genes: fig|1736248.4.peg.3931

224. Lysophospholipase L2 (2-acylglycerophosphoglycerol, n-C18:1), EC 3.1.1.5
   H2O + 2-Acyl-sn-glycero-3-phosphoglycerol octadec-11-enoyl <=> H+ + Glycerophosphoglycerol + octadecenoate  (cytosol_0)
   Genes: fig|1736248.4.peg.3931

225. Lysophospholipase L1 (2-acylglycerophosphoglycerol, n-C14:0) (periplasm), EC 3.1.1.5
   H2O + 1-Acyl-sn-glycero-3-phosphoglycerol tetradecanoyl <=> H+ + Glycerophosphoglycerol + Myristic acid  (cytosol_0)
   Genes: fig|1736248.4.peg.3931

226. Lysophospholipase L1 (2-acylglycerophosphoglycerol, n-C18:1) (periplasm), EC 3.1.1.5
   H2O + 1-Acyl-sn-glycero-3-phosphoglycerol octadec-11-enoyl <=> H+ + Glycerophosphoglycerol + octadecenoate  (cytosol_0)
   Genes: fig|1736248.4.peg.3931

227. Lysophospholipase L2 (2-acylglycerophosphoglycerol, n-C16:1), EC 3.1.1.5
   H2O + 2-Acyl-sn-glycero-3-phosphoglycerol hexadec-9-enoyl <=> H+ + Glycerophosphoglycerol + hexadecenoate  (cytosol_0)
   Genes: fig|1736248.4.peg.3931

228. fatty-acid--CoA ligase (hexadecenoate), peroxisomal
   ATP + CoA + hexadecenoate => PPi + AMP + Hexadecenoyl-CoA  (cytosol_0)
   Genes: fig|1736248.4.peg.4886 or fig|1736248.4.peg.4276 or fig|1736248.4.peg.3892 or fig|1736248.4.peg.2399

229. fatty-acid--CoA ligase (octadecenoate)
   ATP + CoA + octadecenoate => PPi + AMP + Octadecenoyl-CoA  (cytosol_0)
   Genes: fig|1736248.4.peg.4276 or fig|1736248.4.peg.4886 or fig|1736248.4.peg.2399 or fig|1736248.4.peg.3892

230. 1-tetradec-7-enoyl-sn-glycerol 3-phosphate O-acyltransferase (n-C14:1), EC 2.3.1.51
   H+ + Tetradecenoyl-ACP + 1-tetradec-7-enoyl-sn-glycerol 3-phosphate => ACP + 1,2-ditetradec-7-enoyl-sn-glycerol 3-phosphate  (cytosol_0)
   Genes: fig|1736248.4.peg.614 or fig|1736248.4.peg.4231 or fig|1736248.4.peg.4232 or fig|1736248.4.peg.539

231. diacylglycerol kinase (n-C14:1), EC 2.7.1.107
   ATP + 1,2-Diacyl-sn-glycerol ditetradec-7-enoyl <=> ADP + 1,2-ditetradec-7-enoyl-sn-glycerol 3-phosphate  (cytosol_0)
   Genes: fig|1736248.4.peg.528

232. CDP-diacylglycerol synthetase (n-C14:1), EC 2.7.7.41
   CTP + 1,2-ditetradec-7-enoyl-sn-glycerol 3-phosphate <=> PPi + H+ + CDP-1,2-ditetradec-7-enoylglycerol  (cytosol_0)
   Genes: fig|1736248.4.peg.3406

233. Phosphatidylserine syntase (n-C14:1), EC 2.7.8.8
   L-Serine + CDP-1,2-ditetradec-7-enoylglycerol => CMP + 2 H+ + phosphatidylserine ditetradec-7-enoyl  (cytosol_0)
   Genes: fig|1736248.4.peg.3745

234. Phosphatidylserine decarboxylase (n-C14:1), EC 4.1.1.65
   2 H+ + phosphatidylserine ditetradec-7-enoyl <=> CO2 + phosphatidylethanolamine ditetradec-7-enoyl  (cytosol_0)
   Genes: fig|1736248.4.peg.3744

235. 1-octadecanoyl-sn-glycerol 3-phosphate O-acyltransferase (n-C18:0), EC 2.3.1.51
   2 H+ + Octadecanoyl-ACP + 1-octadecanoyl-sn-glycerol 3-phosphate => ACP + 1,2-dioctadecanoyl-sn-glycerol 3-phosphate  (cytosol_0)
   Genes: fig|1736248.4.peg.539 or fig|1736248.4.peg.614 or fig|1736248.4.peg.4231 or fig|1736248.4.peg.4232

236. 7-methyl-octanoyl-ACP:malonyl-[acyl-carrier-protein] C-acyltransferase (decarboxylating), EC 2.3.1.0
   Malonyl-acyl-carrierprotein- + 7-methyl-octanoyl-ACP => CO2 + ACP + 9-methyl-3-oxo-decanoyl-ACP  (cytosol_0)
   Genes: (fig|1736248.4.peg.2184 or fig|1736248.4.peg.3943) and fig|1736248.4.peg.3376

237. 9-methyl-3-oxo-decanoyl-ACP:NADP+ oxidoreductase, EC 1.1.1.0
   NADPH + H+ + 9-methyl-3-oxo-decanoyl-ACP <=> NADP + 9-methyl-3-hydroxy-decanoyl-ACP  (cytosol_0)
   Genes: fig|1736248.4.peg.1798 or fig|1736248.4.peg.4973 or fig|1736248.4.peg.3893 or fig|1736248.4.peg.1931 or fig|1736248.4.peg.3944 or fig|1736248.4.peg.312 or fig|1736248.4.peg.2543 or fig|1736248.4.peg.3597 or fig|1736248.4.peg.275 or fig|1736248.4.peg.2442 or fig|1736248.4.peg.3413 or fig|1736248.4.peg.2182

238. 9-methyl-3-hydroxy-decanoyl-ACP hydro-lyase, EC 4.2.1.0
   9-methyl-3-hydroxy-decanoyl-ACP => H2O + 9-methyl-trans-dec-2-enoyl-ACP  (cytosol_0)
   Genes: unknown gene

239. 9-methyl-trans-dec-2-enoyl-ACP:NAD+ oxidoreductase (A-specific), EC 1.3.1.0
   NADH + H+ + 9-methyl-trans-dec-2-enoyl-ACP => NAD + 9-methyl-decanoyl-ACP  (cytosol_0)
   Genes: fig|1736248.4.peg.2752 or fig|1736248.4.peg.2242

240. 9-methyl-decanoyl-ACP:malonyl-[acyl-carrier-protein] C-acyltransferase (decarboxylating), EC 2.3.1.0
   Malonyl-acyl-carrierprotein- + 9-methyl-decanoyl-ACP => CO2 + ACP + 11-methyl-3-oxo-dodecanoyl-ACP  (cytosol_0)
   Genes: (fig|1736248.4.peg.2184 or fig|1736248.4.peg.3943) and fig|1736248.4.peg.3376

241. 11-methyl-3-oxo-dodecanoyl-ACP:NADP+ oxidoreductase, EC 1.1.1.0
   NADPH + H+ + 11-methyl-3-oxo-dodecanoyl-ACP <=> NADP + 11-methyl-3-hydroxy-dodecanoyl-ACP  (cytosol_0)
   Genes: fig|1736248.4.peg.312 or fig|1736248.4.peg.3944 or fig|1736248.4.peg.2182 or fig|1736248.4.peg.2442 or fig|1736248.4.peg.275 or fig|1736248.4.peg.3413 or fig|1736248.4.peg.3597 or fig|1736248.4.peg.2543 or fig|1736248.4.peg.4973 or fig|1736248.4.peg.3893 or fig|1736248.4.peg.1798 or fig|1736248.4.peg.1931

242. 11-methyl-3-hydroxy-dodecanoyl-ACP hydro-lyase, EC 4.2.1.0
   11-methyl-3-hydroxy-dodecanoyl-ACP => 11-methyl-trans-dodec-2-enoyl-ACP + H2O  (cytosol_0)
   Genes: unknown gene

243. 11-methyl-trans-dodec-2-enoyl-ACP:NAD+ oxidoreductase (A-specific), EC 1.3.1.0
   NADH + H+ + 11-methyl-trans-dodec-2-enoyl-ACP => NAD + 11-methyl-dodecanoyl-ACP  (cytosol_0)
   Genes: fig|1736248.4.peg.2752 or fig|1736248.4.peg.2242

244. 11-methyl-dodecanoyl-ACP:malonyl-[acyl-carrier-protein] C-acyltransferase (decarboxylating), EC 2.3.1.0
   Malonyl-acyl-carrierprotein- + 11-methyl-dodecanoyl-ACP => CO2 + ACP + 13-methyl-3-oxo-tetra-decanoyl-ACP  (cytosol_0)
   Genes: (fig|1736248.4.peg.2184 or fig|1736248.4.peg.3943) and fig|1736248.4.peg.3376

245. 13-methyl-3-oxo-tetra-decanoyl-ACP:NADP+ oxidoreductase, EC 1.1.1.0
   NADPH + H+ + 13-methyl-3-oxo-tetra-decanoyl-ACP <=> NADP + 13-methyl-3-hydroxy-tetra-decanoyl-ACP  (cytosol_0)
   Genes: fig|1736248.4.peg.1931 or fig|1736248.4.peg.1798 or fig|1736248.4.peg.4973 or fig|1736248.4.peg.3893 or fig|1736248.4.peg.3597 or fig|1736248.4.peg.2543 or fig|1736248.4.peg.2442 or fig|1736248.4.peg.275 or fig|1736248.4.peg.3413 or fig|1736248.4.peg.2182 or fig|1736248.4.peg.312 or fig|1736248.4.peg.3944

246. 13-methyl-3-hydroxy-tetra-decanoyl-ACP hydro-lyase, EC 4.2.1.0
   13-methyl-3-hydroxy-tetra-decanoyl-ACP => H2O + 13-methyl-trans-tetra-dec-2-enoyl-ACP  (cytosol_0)
   Genes: unknown gene

247. 13-methyl-trans-tetra-dec-2-enoyl-ACP:NAD+ oxidoreductase (A-specific), EC 1.3.1.0
   NADH + H+ + 13-methyl-trans-tetra-dec-2-enoyl-ACP => NAD + 13-methyl-tetra-decanoyl-ACP  (cytosol_0)
   Genes: fig|1736248.4.peg.2242 or fig|1736248.4.peg.2752

248. 13-methyl-tetra-decanoyl-ACP:malonyl-[acyl-carrier-protein] C-acyltransferase (decarboxylating), EC 2.3.1.0
   Malonyl-acyl-carrierprotein- + 13-methyl-tetra-decanoyl-ACP => CO2 + ACP + 15-methyl-3-oxo-hexa-decanoyl-ACP  (cytosol_0)
   Genes: fig|1736248.4.peg.3376 and (fig|1736248.4.peg.2184 or fig|1736248.4.peg.3943)

249. 15-methyl-3-oxo-hexa-decanoyl-ACP:NADP+ oxidoreductase, EC 1.1.1.0
   NADPH + H+ + 15-methyl-3-oxo-hexa-decanoyl-ACP <=> NADP + 15-methyl-3-hydroxy-hexa-decanoyl-ACP  (cytosol_0)
   Genes: fig|1736248.4.peg.2182 or fig|1736248.4.peg.3597 or fig|1736248.4.peg.2543 or fig|1736248.4.peg.3413 or fig|1736248.4.peg.2442 or fig|1736248.4.peg.275 or fig|1736248.4.peg.3944 or fig|1736248.4.peg.312 or fig|1736248.4.peg.1931 or fig|1736248.4.peg.3893 or fig|1736248.4.peg.4973 or fig|1736248.4.peg.1798

250. 15-methyl-3-hydroxy-hexa-decanoyl-ACP hydro-lyase, EC 4.2.1.0
   15-methyl-3-hydroxy-hexa-decanoyl-ACP => 15-methyl-trans-hexa-dec-2-enoyl-ACP + H2O  (cytosol_0)
   Genes: unknown gene

251. 15-methyl-trans-hexa-dec-2-enoyl-ACP:NADP+ oxidoreductase (A-specific), EC 1.3.1.0
   NADPH + H+ + 15-methyl-trans-hexa-dec-2-enoyl-ACP => NADP + 15-methyl-hexa-decanoyl-ACP  (cytosol_0)
   Genes: fig|1736248.4.peg.4893

252. 15-methyl-trans-hexa-dec-2-enoyl-ACP:NAD+ oxidoreductase (A-specific), EC 1.3.1.0
   NADH + H+ + 15-methyl-trans-hexa-dec-2-enoyl-ACP => NAD + 15-methyl-hexa-decanoyl-ACP  (cytosol_0)
   Genes: fig|1736248.4.peg.2242 or fig|1736248.4.peg.2752

253. 13-methyl-trans-tetra-dec-2-enoyl-ACP:NADP+ oxidoreductase (A-specific), EC 1.3.1.0
   NADPH + H+ + 13-methyl-trans-tetra-dec-2-enoyl-ACP => NADP + 13-methyl-tetra-decanoyl-ACP  (cytosol_0)
   Genes: fig|1736248.4.peg.4893

254. 11-methyl-trans-dodec-2-enoyl-ACP:NADP+ oxidoreductase (A-specific), EC 1.3.1.0
   NADPH + H+ + 11-methyl-trans-dodec-2-enoyl-ACP => NADP + 11-methyl-dodecanoyl-ACP  (cytosol_0)
   Genes: fig|1736248.4.peg.4893

255. 9-methyl-trans-dec-2-enoyl-ACP:NADP+ oxidoreductase (A-specific), EC 1.3.1.0
   NADPH + H+ + 9-methyl-trans-dec-2-enoyl-ACP => NADP + 9-methyl-decanoyl-ACP  (cytosol_0)
   Genes: fig|1736248.4.peg.4893

256. 6-methyl-octanoyl-ACP:malonyl-[acyl-carrier-protein] C-acyltransferase (decarboxylating), EC 2.3.1.0
   Malonyl-acyl-carrierprotein- + 6-methyl-octanoyl-ACP => CO2 + ACP + 8-methyl-3-oxo-decanoyl-ACP  (cytosol_0)
   Genes: fig|1736248.4.peg.3376 and (fig|1736248.4.peg.3943 or fig|1736248.4.peg.2184)

257. 8-methyl-3-oxo-decanoyl-ACP:NADP+ oxidoreductase, EC 1.1.1.0
   NADPH + H+ + 8-methyl-3-oxo-decanoyl-ACP <=> NADP + 8-methyl-3-hydroxy-decanoyl-ACP  (cytosol_0)
   Genes: fig|1736248.4.peg.1931 or fig|1736248.4.peg.3893 or fig|1736248.4.peg.4973 or fig|1736248.4.peg.1798 or fig|1736248.4.peg.2182 or fig|1736248.4.peg.3413 or fig|1736248.4.peg.2442 or fig|1736248.4.peg.275 or fig|1736248.4.peg.2543 or fig|1736248.4.peg.3597 or fig|1736248.4.peg.3944 or fig|1736248.4.peg.312

258. 8-methyl-3-hydroxy-decanoyl-ACP hydro-lyase, EC 4.2.1.0
   8-methyl-3-hydroxy-decanoyl-ACP => 8-methyl-trans-dec-2-enoyl-ACP + H2O  (cytosol_0)
   Genes: unknown gene

259. 8-methyl-trans-dec-2-enoyl-ACP:NAD+ oxidoreductase (A-specific), EC 1.3.1.0
   NADH + H+ + 8-methyl-trans-dec-2-enoyl-ACP => NAD + 8-methyl-decanoyl-ACP  (cytosol_0)
   Genes: fig|1736248.4.peg.2242 or fig|1736248.4.peg.2752

260. 8-methyl-decanoyl-ACP:malonyl-[acyl-carrier-protein] C-acyltransferase (decarboxylating), EC 2.3.1.0
   Malonyl-acyl-carrierprotein- + 8-methyl-decanoyl-ACP => CO2 + ACP + 10-methyl-3-oxo-dodecanoyl-ACP  (cytosol_0)
   Genes: (fig|1736248.4.peg.2184 or fig|1736248.4.peg.3943) and fig|1736248.4.peg.3376

261. 10-methyl-3-oxo-dodecanoyl-ACP:NADP+ oxidoreductase, EC 1.1.1.0
   NADPH + H+ + 10-methyl-3-oxo-dodecanoyl-ACP <=> NADP + 10-methyl-3-hydroxy-dodecanoyl-ACP  (cytosol_0)
   Genes: fig|1736248.4.peg.312 or fig|1736248.4.peg.3944 or fig|1736248.4.peg.3413 or fig|1736248.4.peg.2442 or fig|1736248.4.peg.275 or fig|1736248.4.peg.3597 or fig|1736248.4.peg.2543 or fig|1736248.4.peg.2182 or fig|1736248.4.peg.1798 or fig|1736248.4.peg.3893 or fig|1736248.4.peg.4973 or fig|1736248.4.peg.1931

262. 10-methyl-3-hydroxy-dodecanoyl-ACP hydro-lyase, EC 4.2.1.0
   10-methyl-3-hydroxy-dodecanoyl-ACP => 10-methyl-trans-dodec-2-enoyl-ACP + H2O  (cytosol_0)
   Genes: unknown gene

263. 10-methyl-trans-dodec-2-enoyl-ACP:NADP+ oxidoreductase (A-specific), EC 1.3.1.0
   NADPH + H+ + 10-methyl-trans-dodec-2-enoyl-ACP => NADP + 10-methyl-dodecanoyl-ACP  (cytosol_0)
   Genes: fig|1736248.4.peg.4893

264. 10-methyl-dodecanoyl-ACP:malonyl-[acyl-carrier-protein] C-acyltransferase (decarboxylating), EC 2.3.1.0
   Malonyl-acyl-carrierprotein- + 10-methyl-dodecanoyl-ACP => CO2 + ACP + 12-methyl-3-oxo-tetra-decanoyl-ACP  (cytosol_0)
   Genes: fig|1736248.4.peg.3376 and (fig|1736248.4.peg.2184 or fig|1736248.4.peg.3943)

265. 12-methyl-3-oxo-tetra-decanoyl-ACP:NADP+ oxidoreductase, EC 1.1.1.0
   NADPH + H+ + 12-methyl-3-oxo-tetra-decanoyl-ACP <=> NADP + 12-methyl-3-hydroxy-tetra-decanoyl-ACP  (cytosol_0)
   Genes: fig|1736248.4.peg.312 or fig|1736248.4.peg.3944 or fig|1736248.4.peg.275 or fig|1736248.4.peg.2442 or fig|1736248.4.peg.3413 or fig|1736248.4.peg.3597 or fig|1736248.4.peg.2543 or fig|1736248.4.peg.2182 or fig|1736248.4.peg.1798 or fig|1736248.4.peg.4973 or fig|1736248.4.peg.3893 or fig|1736248.4.peg.1931

266. 12-methyl-3-hydroxy-tetra-decanoyl-ACP hydro-lyase, EC 4.2.1.0
   12-methyl-3-hydroxy-tetra-decanoyl-ACP => 12-methyl-trans-tetra-dec-2-enoyl-ACP + H2O  (cytosol_0)
   Genes: unknown gene

267. 12-methyl-trans-tetra-dec-2-enoyl-ACP:NAD+ oxidoreductase (A-specific), EC 1.3.1.0
   NADH + H+ + 12-methyl-trans-tetra-dec-2-enoyl-ACP => NAD + 12-methyl-tetra-decanoyl-ACP  (cytosol_0)
   Genes: fig|1736248.4.peg.2752 or fig|1736248.4.peg.2242

268. 12-methyl-tetra-decanoyl-ACP:malonyl-[acyl-carrier-protein] C-acyltransferase (decarboxylating), EC 2.3.1.0
   Malonyl-acyl-carrierprotein- + 12-methyl-tetra-decanoyl-ACP => CO2 + ACP + 14-methyl-3-oxo-hexa-decanoyl-ACP  (cytosol_0)
   Genes: (fig|1736248.4.peg.3943 or fig|1736248.4.peg.2184) and fig|1736248.4.peg.3376

269. 14-methyl-3-oxo-hexa-decanoyl-ACP:NADP+ oxidoreductase, EC 1.1.1.0
   NADPH + H+ + 14-methyl-3-oxo-hexa-decanoyl-ACP <=> NADP + 14-methyl-3-hydroxy-hexa-decanoyl-ACP  (cytosol_0)
   Genes: fig|1736248.4.peg.3893 or fig|1736248.4.peg.4973 or fig|1736248.4.peg.1798 or fig|1736248.4.peg.1931 or fig|1736248.4.peg.312 or fig|1736248.4.peg.3944 or fig|1736248.4.peg.2182 or fig|1736248.4.peg.3597 or fig|1736248.4.peg.2543 or fig|1736248.4.peg.2442 or fig|1736248.4.peg.3413 or fig|1736248.4.peg.275

270. 14-methyl-3-hydroxy-hexa-decanoyl-ACP hydro-lyase, EC 4.2.1.0
   14-methyl-3-hydroxy-hexa-decanoyl-ACP => 14-methyl-trans-hexa-dec-2-enoyl-ACP + H2O  (cytosol_0)
   Genes: unknown gene

271. 14-methyl-trans-hexa-dec-2-enoyl-ACP:NADP+ oxidoreductase (A-specific), EC 1.3.1.0
   NADPH + H+ + 14-methyl-trans-hexa-dec-2-enoyl-ACP => NADP + 14-methyl-hexa-decanoyl-ACP  (cytosol_0)
   Genes: fig|1736248.4.peg.4893

272. 14-methyl-trans-hexa-dec-2-enoyl-ACP:NAD+ oxidoreductase (A-specific), EC 1.3.1.0
   NADH + H+ + 14-methyl-trans-hexa-dec-2-enoyl-ACP => NAD + 14-methyl-hexa-decanoyl-ACP  (cytosol_0)
   Genes: fig|1736248.4.peg.2752 or fig|1736248.4.peg.2242

273. 12-methyl-trans-tetra-dec-2-enoyl-ACP:NADP+ oxidoreductase (A-specific), EC 1.3.1.0
   NADPH + H+ + 12-methyl-trans-tetra-dec-2-enoyl-ACP => NADP + 12-methyl-tetra-decanoyl-ACP  (cytosol_0)
   Genes: fig|1736248.4.peg.4893

274. 10-methyl-trans-dodec-2-enoyl-ACP:NAD+ oxidoreductase (A-specific), EC 1.3.1.0
   NADH + H+ + 10-methyl-trans-dodec-2-enoyl-ACP => NAD + 10-methyl-dodecanoyl-ACP  (cytosol_0)
   Genes: fig|1736248.4.peg.2752 or fig|1736248.4.peg.2242

275. 8-methyl-trans-dec-2-enoyl-ACP:NADP+ oxidoreductase (A-specific), EC 1.3.1.0
   NADPH + H+ + 8-methyl-trans-dec-2-enoyl-ACP => NADP + 8-methyl-decanoyl-ACP  (cytosol_0)
   Genes: fig|1736248.4.peg.4893

276. 4-methyl-pentanoyl-ACP:malonyl-[acyl-carrier-protein] C-acyltransferase (decarboxylating), EC 2.3.1.0
   Malonyl-acyl-carrierprotein- + 4-methyl-pentanoyl-ACP => CO2 + ACP + 6-methyl-3-oxo-heptanoyl-ACP  (cytosol_0)
   Genes: (fig|1736248.4.peg.3943 or fig|1736248.4.peg.2184) and fig|1736248.4.peg.3376

277. 6-methyl-3-oxo-heptanoyl-ACP:NADP+ oxidoreductase, EC 1.1.1.0
   NADPH + H+ + 6-methyl-3-oxo-heptanoyl-ACP <=> NADP + 6-methyl-3-hydroxy-heptanoyl-ACP  (cytosol_0)
   Genes: fig|1736248.4.peg.1931 or fig|1736248.4.peg.1798 or fig|1736248.4.peg.4973 or fig|1736248.4.peg.3893 or fig|1736248.4.peg.275 or fig|1736248.4.peg.2442 or fig|1736248.4.peg.3413 or fig|1736248.4.peg.3597 or fig|1736248.4.peg.2543 or fig|1736248.4.peg.2182 or fig|1736248.4.peg.3944 or fig|1736248.4.peg.312

278. 6-methyl-heptanoyl-ACP:malonyl-[acyl-carrier-protein] C-acyltransferase (decarboxylating), EC 2.3.1.0
   Malonyl-acyl-carrierprotein- + 6-methyl-heptanoyl-ACP => CO2 + ACP + 8-methyl-3-oxo-nonanoyl-ACP  (cytosol_0)
   Genes: fig|1736248.4.peg.3376 and (fig|1736248.4.peg.2184 or fig|1736248.4.peg.3943)

279. 8-methyl-3-oxo-nonanoyl-ACP:NADP+ oxidoreductase, EC 1.1.1.0
   NADPH + H+ + 8-methyl-3-oxo-nonanoyl-ACP <=> NADP + 8-methyl-3-hydroxy-nonanoyl-ACP  (cytosol_0)
   Genes: fig|1736248.4.peg.1931 or fig|1736248.4.peg.4973 or fig|1736248.4.peg.3893 or fig|1736248.4.peg.1798 or fig|1736248.4.peg.2182 or fig|1736248.4.peg.3597 or fig|1736248.4.peg.2543 or fig|1736248.4.peg.2442 or fig|1736248.4.peg.275 or fig|1736248.4.peg.3413 or fig|1736248.4.peg.312 or fig|1736248.4.peg.3944

280. 12-methyl-tridecanoyl-ACP:malonyl-[acyl-carrier-protein] C-acyltransferase (decarboxylating), EC 2.3.1.0
   Malonyl-acyl-carrierprotein- + 12-methyl-tridecanoyl-ACP => CO2 + ACP + 14-methyl-3-oxo-pentadecanoyl-ACP  (cytosol_0)
   Genes: (fig|1736248.4.peg.2184 or fig|1736248.4.peg.3943) and fig|1736248.4.peg.3376

281. 14-methyl-3-oxo-pentadecanoyl-ACP:NADP+ oxidoreductase, EC 1.1.1.0
   NADPH + H+ + 14-methyl-3-oxo-pentadecanoyl-ACP <=> NADP + 14-methyl-3-hydroxy-pentadecanoyl-ACP  (cytosol_0)
   Genes: fig|1736248.4.peg.2543 or fig|1736248.4.peg.3597 or fig|1736248.4.peg.275 or fig|1736248.4.peg.2442 or fig|1736248.4.peg.3413 or fig|1736248.4.peg.2182 or fig|1736248.4.peg.3944 or fig|1736248.4.peg.312 or fig|1736248.4.peg.1931 or fig|1736248.4.peg.1798 or fig|1736248.4.peg.4973 or fig|1736248.4.peg.3893

282. 5-methyl-hexanoyl-ACP:malonyl-[acyl-carrier-protein] C-acyltransferase (decarboxylating), EC 2.3.1.0
   Malonyl-acyl-carrierprotein- + 5-methyl-hexanoyl-ACP => CO2 + ACP + 7-methyl-3-oxo-octanoyl-ACP  (cytosol_0)
   Genes: fig|1736248.4.peg.3376 and (fig|1736248.4.peg.2184 or fig|1736248.4.peg.3943)

283. 7-methyl-3-oxo-octanoyl-ACP:NADP+ oxidoreductase, EC 1.1.1.0
   NADPH + H+ + 7-methyl-3-oxo-octanoyl-ACP <=> NADP + 7-methyl-3-hydroxy-octanoyl-ACP  (cytosol_0)
   Genes: fig|1736248.4.peg.312 or fig|1736248.4.peg.3944 or fig|1736248.4.peg.2182 or fig|1736248.4.peg.275 or fig|1736248.4.peg.2442 or fig|1736248.4.peg.3413 or fig|1736248.4.peg.3597 or fig|1736248.4.peg.2543 or fig|1736248.4.peg.3893 or fig|1736248.4.peg.4973 or fig|1736248.4.peg.1798 or fig|1736248.4.peg.1931

284. 7-methyl-3-hydroxy-octanoyl-ACP hydro-lyase, EC 4.2.1.0
   7-methyl-3-hydroxy-octanoyl-ACP => H2O + 7-methyl-trans-oct-2-enoyl-ACP  (cytosol_0)
   Genes: unknown gene

285. 7-methyl-trans-oct-2-enoyl-ACP:NAD+ oxidoreductase (A-specific), EC 1.3.1.0
   NADH + H+ + 7-methyl-trans-oct-2-enoyl-ACP => NAD + 7-methyl-octanoyl-ACP  (cytosol_0)
   Genes: fig|1736248.4.peg.2752 or fig|1736248.4.peg.2242

286. 7-methyl-trans-oct-2-enoyl-ACP:NADP+ oxidoreductase (A-specific), EC 1.3.1.0
   NADPH + H+ + 7-methyl-trans-oct-2-enoyl-ACP => NADP + 7-methyl-octanoyl-ACP  (cytosol_0)
   Genes: fig|1736248.4.peg.4893

287. 4-methyl-hexanoyl-ACP:malonyl-[acyl-carrier-protein] C-acyltransferase (decarboxylating), EC 2.3.1.0
   Malonyl-acyl-carrierprotein- + 4-methyl-hexanoyl-ACP => CO2 + ACP + 6-methyl-3-oxo-octanoyl-ACP  (cytosol_0)
   Genes: (fig|1736248.4.peg.2184 or fig|1736248.4.peg.3943) and fig|1736248.4.peg.3376

288. 6-methyl-3-oxo-octanoyl-ACP:NADP+ oxidoreductase, EC 1.1.1.0
   NADPH + H+ + 6-methyl-3-oxo-octanoyl-ACP <=> NADP + 6-methyl-3-hydroxy-octanoyl-ACP  (cytosol_0)
   Genes: fig|1736248.4.peg.3597 or fig|1736248.4.peg.2543 or fig|1736248.4.peg.2442 or fig|1736248.4.peg.3413 or fig|1736248.4.peg.275 or fig|1736248.4.peg.2182 or fig|1736248.4.peg.312 or fig|1736248.4.peg.3944 or fig|1736248.4.peg.1931 or fig|1736248.4.peg.1798 or fig|1736248.4.peg.3893 or fig|1736248.4.peg.4973

289. 6-methyl-3-hydroxy-octanoyl-ACP hydro-lyase, EC 4.2.1.0
   6-methyl-3-hydroxy-octanoyl-ACP => 6-methyl-trans-oct-2-enoyl-ACP + H2O  (cytosol_0)
   Genes: unknown gene

290. 6-methyl-trans-oct-2-enoyl-ACP:NAD+ oxidoreductase (A-specific), EC 1.3.1.0
   NADH + H+ + 6-methyl-trans-oct-2-enoyl-ACP => NAD + 6-methyl-octanoyl-ACP  (cytosol_0)
   Genes: fig|1736248.4.peg.2242 or fig|1736248.4.peg.2752

291. 6-methyl-trans-oct-2-enoyl-ACP:NADP+ oxidoreductase (A-specific), EC 1.3.1.0
   NADPH + H+ + 6-methyl-trans-oct-2-enoyl-ACP => NADP + 6-methyl-octanoyl-ACP  (cytosol_0)
   Genes: fig|1736248.4.peg.4893

292. 3-Oxooctodecanoyl-ACP:malonyl-[acyl-carrier-protein] C-acyltransferase (decarboxylating), EC 2.3.1.0
   hexadecanoyl-acp + Malonyl-acyl-carrierprotein- => CO2 + ACP + 3-Oxooctodecanoyl-ACP  (cytosol_0)
   Genes: fig|1736248.4.peg.3376 and (fig|1736248.4.peg.2184 or fig|1736248.4.peg.3943)

293. 3-Hydroxyoctodecanoyl-ACP:NADP+ oxidoreductase, EC 1.1.1.0
   NADPH + H+ + 3-Oxooctodecanoyl-ACP <=> NADP + 3-Hydroxyoctodecanoyl-ACP  (cytosol_0)
   Genes: fig|1736248.4.peg.3944 or fig|1736248.4.peg.312 or fig|1736248.4.peg.2543 or fig|1736248.4.peg.3597 or fig|1736248.4.peg.2442 or fig|1736248.4.peg.275 or fig|1736248.4.peg.3413 or fig|1736248.4.peg.2182 or fig|1736248.4.peg.1798 or fig|1736248.4.peg.3893 or fig|1736248.4.peg.4973 or fig|1736248.4.peg.1931

294. 8-methyl-nonanoyl-ACP:malonyl-[acyl-carrier-protein] C-acyltransferase (decarboxylating), EC 2.3.1.0
   Malonyl-acyl-carrierprotein- + 8-methyl-nonanoyl-ACP => CO2 + ACP + 10-methyl-3-oxo-undecanoyl-ACP  (cytosol_0)
   Genes: fig|1736248.4.peg.3376 and (fig|1736248.4.peg.3943 or fig|1736248.4.peg.2184)

295. 10-methyl-3-oxo-undecanoyl-ACP:NADP+ oxidoreductase, EC 1.1.1.0
   NADPH + H+ + 10-methyl-3-oxo-undecanoyl-ACP <=> NADP + 10-methyl-3-hydroxy-undecanoyl-ACP  (cytosol_0)
   Genes: fig|1736248.4.peg.4973 or fig|1736248.4.peg.3893 or fig|1736248.4.peg.1798 or fig|1736248.4.peg.1931 or fig|1736248.4.peg.3944 or fig|1736248.4.peg.312 or fig|1736248.4.peg.2182 or fig|1736248.4.peg.275 or fig|1736248.4.peg.2442 or fig|1736248.4.peg.3413 or fig|1736248.4.peg.2543 or fig|1736248.4.peg.3597

296. 10-methyl-undecanoyl-ACP:malonyl-[acyl-carrier-protein] C-acyltransferase (decarboxylating), EC 2.3.1.0
   Malonyl-acyl-carrierprotein- + 10-methyl-undecanoyl-ACP => CO2 + ACP + 12-methyl-3-oxo-tridecanoyl-ACP  (cytosol_0)
   Genes: (fig|1736248.4.peg.3943 or fig|1736248.4.peg.2184) and fig|1736248.4.peg.3376

297. 12-methyl-3-oxo-tridecanoyl-ACP:NADP+ oxidoreductase, EC 1.1.1.0
   NADPH + H+ + 12-methyl-3-oxo-tridecanoyl-ACP <=> NADP + 12-methyl-3-hydroxy-tridecanoyl-ACP  (cytosol_0)
   Genes: fig|1736248.4.peg.1798 or fig|1736248.4.peg.3893 or fig|1736248.4.peg.4973 or fig|1736248.4.peg.1931 or fig|1736248.4.peg.312 or fig|1736248.4.peg.3944 or fig|1736248.4.peg.2543 or fig|1736248.4.peg.3597 or fig|1736248.4.peg.2442 or fig|1736248.4.peg.3413 or fig|1736248.4.peg.275 or fig|1736248.4.peg.2182

298. 5-methyl-3-oxo-hexanoyl-ACP:NADP+ oxidoreductase, EC 1.1.1.0
   NADPH + H+ + 5-methyl-3-oxo-hexanoyl-ACP <=> NADP + 5-methyl-3-hydroxy-hexanoyl-ACP  (cytosol_0)
   Genes: fig|1736248.4.peg.1931 or fig|1736248.4.peg.1798 or fig|1736248.4.peg.3893 or fig|1736248.4.peg.4973 or fig|1736248.4.peg.2543 or fig|1736248.4.peg.3597 or fig|1736248.4.peg.2442 or fig|1736248.4.peg.275 or fig|1736248.4.peg.3413 or fig|1736248.4.peg.2182 or fig|1736248.4.peg.312 or fig|1736248.4.peg.3944